AGORA2 Escherichia coli KTE62: genome-scale metabolic model of Escherichia coli KTE62 (version 2.01)
AGORA2 reconstructs the metabolism of human-associated microbes: drafts from KBase/ModelSEED refined with the DEMETER pipeline (Heinken et al. 2023, PMID 36658342).

The model has 3562 reactions, 3108 metabolites and 1439 genes. Metabolites by compartment: cytosol 2004, extracellular space 552, periplasm 552.

Subsystems (reactions, genes):
- Transport, periplasmatic: 1138, 0
- Exchange/demand reaction: 572, 114
- Glycerophospholipid metabolism: 204, 78
- Drug metabolism: 182, 4
- Fatty acid synthesis: 133, 15
- Nucleotide interconversion: 86, 77
- Arginine and proline metabolism: 44, 70
- Cell wall biosynthesis: 39, 38
- Reactions with no subsystem: 39, 18
- Glycolysis/gluconeogenesis: 38, 76
- Pyruvate metabolism: 34, 85
- Xenobiotics metabolism: 34, 43
- Valine, leucine, and isoleucine metabolism: 32, 39
- Lipopolysaccharide biosynthesis: 31, 35
- Pentose phosphate pathway: 30, 45
- Methionine and cysteine metabolism: 30, 42
- Pentose and glucuronate interconversions: 29, 56
- Folate metabolism: 29, 34
- Fructose and mannose metabolism: 29, 57
- Ubiquinone and other terpenoid-quinone biosynthesis: 27, 16
- Starch and sucrose metabolism: 26, 28
- Citric acid cycle: 24, 47
- Glycine, serine, alanine, and threonine metabolism: 24, 48
- Flavonoid, isoflavonoid, and polyphenol metabolism: 24, 23
- Pyrimidine synthesis: 23, 22
- Lysine metabolism: 21, 26
- Fatty acid oxidation: 21, 22
- Aminosugar metabolism: 21, 38
- Glyoxylate and dicarboxylate metabolism: 20, 41
- Vitamin B12 metabolism: 20, 13
- NAD metabolism: 20, 31
- Terpenoid backbone biosynthesis: 20, 17
- Biotin metabolism: 19, 12
- Phenylalanine metabolism: 19, 27
- Tryptophan metabolism: 18, 28
- Peptide metabolism: 18, 10
- Purine catabolism: 17, 28
- Histidine metabolism: 17, 20
- Pyrimidine catabolism: 16, 21
- Propanoate metabolism: 16, 33
- Miscellaneous: 16, 31
- Vitamin B2 metabolism: 16, 23
- Vitamin B6 metabolism: 15, 27
- Sulfur metabolism: 15, 22
- Thiamine metabolism: 15, 23
- Galactose metabolism: 15, 24
- CoA synthesis: 13, 11
- Purine synthesis: 13, 14
- Sphingolipid metabolism: 13, 8
- Glutathione metabolism: 12, 22
- Glutamate metabolism: 12, 22
- Alanine and aspartate metabolism: 12, 17
- Inositol phosphate metabolism: 11, 10
- Butanoate metabolism: 10, 13
- Heme synthesis: 9, 11
- Ascorbate and aldarate metabolism: 8, 13
- Tyrosine metabolism: 8, 22
- Beta-alanine metabolism: 8, 20
- Urea cycle: 8, 17
- N-glycan degradation: 8, 9
- Bile acid metabolism: 6, 2
- Nucleotide sugar metabolism: 6, 21
- Others: 6, 8
- Methane metabolism: 5, 6
- Plant polysaccharide degradation: 5, 4
- Cholesterol metabolism: 5, 6
- O-glycan degradation: 5, 3
- Unassigned: 5, 8
- Aminobenzoate degradation: 4, 6
- Nucleotide salvage pathway: 4, 6
- Phenylpropanoid biosynthesis: 4, 2
- Steroid metabolism: 4, 7
- Squalene and cholesterol synthesis: 4, 7
- Primary amine metabolism: 4, 5
- Geraniol degradation: 4, 9
- Nitrogen metabolism: 4, 4
- Vitamin A metabolism: 4, 17
- Zeatin biosynthesis: 3, 4
- Fluorobenzoate degradation: 3, 1
- Benzoate degradation: 3, 2
- Tetrahydrobiopterin metabolism: 3, 2
- Fatty acid biosynthesis: 3, 2
- Taurine and hypotaurine metabolism: 3, 9
- Selenoamino acid metabolism: 3, 5
- ROS detoxification: 3, 7
- Toluene degradation: 2, 3
- Atrazine degradation: 2, 2
- Oxidative phosphorylation: 2, 3
- Biosynthesis of siderophore group nonribosomal peptides: 2, 3
- Diterpenoid biosynthesis: 2, 1
- tRNA Charging: 2, 3
- Bile acid synthesis: 2, 15
- Histone phosphorylation: 2, 6
- Limonene and pinene degradation: 2, 3
- Naphthalene degradation: 2, 5
- CoA catabolism: 2, 3
- Isoquinoline alkaloid biosynthesis: 2, 2
- Carbon fixation pathways in prokaryotes: 1, 5
- Glycine, serine and threonine metabolism: 1, 1
- Ether lipid metabolism: 1, 1
- Transport, extracellular: 1, 0
- C5-branched dibasic acid metabolism: 1, 2
- Nicotine degradation: 1, 1
- Heparan sulfate degradation: 1, 2
- Glycosphingolipid metabolism: 1, 2
- Arachidonic acid metabolism: 1, 2
- D-Arginine and D-ornithine metabolism: 1, 2
- Cyanoamino acid metabolism: 1, 3
- Lipoate metabolism: 1, 1
- Phosphatidylinositol phosphate metabolism: 1, 1
- Carbon fixation in photosynthetic organisms: 1, 1